AGORA2 Vibrio parahaemolyticus FORC 008: Glycerophospholipid metabolism (part 2 of 2)
Organism: Vibrio parahaemolyticus FORC 008
181 reactions and 27 genes.

- CDP-1,2-dianteisoheptadecanoylglycerol (14-methyl-hexadecanoyl, anteiso-C17) + L-serine -> CMP + proton + Phosphatidylserine (14-methyl-hexadecanoyl, anteiso-C17) in the cytosol. anteisoheptadecanoyl-CDPdiacylglycerol-serine O-phosphatidyltransferase (EC 2.7.8.8), encoded by Vibrio_parahaemolyticus_FORC_008__.RAST.CDS.110.
- proton + Phosphatidylserine (14-methyl-hexadecanoyl, anteiso-C17) -> Carbon dioxide + Phosphatidylethanolamine (14-methyl-hexadecanoyl, anteiso-C17) in the cytosol. anteisoheptadecanoyl-phosphatidylserine decarboxylase (EC 4.1.1.65), encoded by Vibrio_parahaemolyticus_FORC_008__.RAST.CDS.207.
- Glycerol 3-phosphate + proton + fa1coa,Iso-C14:0 CoA Isotetradecanoyl-CoA -> 1-isotetradecanoyl-sn-glycerol 3-phosphate (12-methyl-tridecanoyl, iso-C14) + Coenzyme A in the cytosol. isotetradecanoyl-glycerol-3-phosphate O-acyltransferase (EC 2.3.1.15), encoded by Vibrio_parahaemolyticus_FORC_008__.RAST.CDS.98 or (Vibrio_parahaemolyticus_FORC_008__.RAST.CDS.2638 and Vibrio_parahaemolyticus_FORC_008__.RAST.CDS.957).
- 1-isotetradecanoyl-sn-glycerol 3-phosphate (12-methyl-tridecanoyl, iso-C14) + fa1coa,Iso-C14:0 CoA Isotetradecanoyl-CoA -> Coenzyme A + proton + 1,2-diisotetradecanoyl-sn-glycerol 3-phosphate (12-methyl-tridecanoyl, iso-C14) in the cytosol. isotetradecanoyl-1-acylglycerol-3-phosphate O-acyltransferase (EC 2.3.1.51), encoded by Vibrio_parahaemolyticus_FORC_008__.RAST.CDS.369 or Vibrio_parahaemolyticus_FORC_008__.RAST.CDS.4298 or Vibrio_parahaemolyticus_FORC_008__.RAST.CDS.2116.
- CTP + proton + 1,2-diisotetradecanoyl-sn-glycerol 3-phosphate (12-methyl-tridecanoyl, iso-C14) -> CDP-1,2-diisotetradecanoylglycerol (12-methyl-tridecanoyl, iso-C14) + Diphosphate in the cytosol. isotetradecanoyl-phosphatidate cytidylyltransferase (EC 2.7.7.41), encoded by Vibrio_parahaemolyticus_FORC_008__.RAST.CDS.711.
- CDP-1,2-diisotetradecanoylglycerol (12-methyl-tridecanoyl, iso-C14) + Glycerol 3-phosphate -> CMP + proton + Phosphatidylglycerophosphate (12-methyltridecanoyl, iso-C14) in the cytosol. isotetradecanoyl-CDPdiacylglycerolsn-glycerol-3-phosphate 3-phosphatidyltransferase (EC 2.7.8.5), encoded by Vibrio_parahaemolyticus_FORC_008__.RAST.CDS.1069.
- Water + Phosphatidylglycerophosphate (12-methyltridecanoyl, iso-C14) -> Phosphatidylglycerol (12-methyltridecanoyl, iso-C14) + hydrogenphosphate in the cytosol. isotetradecanoyl-Phosphatidylglycerophosphate phosphohydrolase (EC 3.1.3.27), encoded by Vibrio_parahaemolyticus_FORC_008__.RAST.CDS.2353 or Vibrio_parahaemolyticus_FORC_008__.RAST.CDS.3166.
- CDP-1,2-diisotetradecanoylglycerol (12-methyl-tridecanoyl, iso-C14) + L-serine -> CMP + proton + Phosphatidylserine (12-methyl-tridecanoyl, iso-C14) in the cytosol. isotetradecanoyl-CDPdiacylglycerol-serine O-phosphatidyltransferase (EC 2.7.8.8), encoded by Vibrio_parahaemolyticus_FORC_008__.RAST.CDS.110.
- proton + Phosphatidylserine (12-methyl-tridecanoyl, iso-C14) -> Carbon dioxide + Phosphatidylethanolamine (12-methyl-tridecanoyl, iso-C14) in the cytosol. isotetradecanoyl-phosphatidylserine decarboxylase (EC 4.1.1.65), encoded by Vibrio_parahaemolyticus_FORC_008__.RAST.CDS.207.
- Glycerol 3-phosphate + proton + fa3coa,Iso-C15:0 CoA Isopentadecanoyl-CoA -> 1-isopentadecanoyl-sn-glycerol 3-phosphate (13-methyl-tetradecanoyl, iso-C15) + Coenzyme A in the cytosol. isopentadecanoyl-glycerol-3-phosphate O-acyltransferase (EC 2.3.1.15), encoded by Vibrio_parahaemolyticus_FORC_008__.RAST.CDS.98 or (Vibrio_parahaemolyticus_FORC_008__.RAST.CDS.2638 and Vibrio_parahaemolyticus_FORC_008__.RAST.CDS.957).
- 1-isopentadecanoyl-sn-glycerol 3-phosphate (13-methyl-tetradecanoyl, iso-C15) + fa3coa,Iso-C15:0 CoA Isopentadecanoyl-CoA -> Coenzyme A + proton + 1,2-diisopentadecanoyl-sn-glycerol 3-phosphate (13-methyl-tetradecanoyl, iso-C15) in the cytosol. isopentadecanoyl-1-acylglycerol-3-phosphate O-acyltransferase (EC 2.3.1.51), encoded by Vibrio_parahaemolyticus_FORC_008__.RAST.CDS.369 or Vibrio_parahaemolyticus_FORC_008__.RAST.CDS.4298 or Vibrio_parahaemolyticus_FORC_008__.RAST.CDS.2116.
- CTP + proton + 1,2-diisopentadecanoyl-sn-glycerol 3-phosphate (13-methyl-tetradecanoyl, iso-C15) -> CDP-1,2-diisopentadecanoylglycerol (13-methyl-tetradecanoyl, iso-C15) + Diphosphate in the cytosol. isopentadecanoyl-phosphatidate cytidylyltransferase (EC 2.7.7.41), encoded by Vibrio_parahaemolyticus_FORC_008__.RAST.CDS.711.
- CDP-1,2-diisopentadecanoylglycerol (13-methyl-tetradecanoyl, iso-C15) + Glycerol 3-phosphate -> CMP + proton + Phosphatidylglycerophosphate (13-methyltetradecanoyl, iso-C15) in the cytosol. isopentadecanoyl-CDPdiacylglycerolsn-glycerol-3-phosphate 3-phosphatidyltransferase (EC 2.7.8.5), encoded by Vibrio_parahaemolyticus_FORC_008__.RAST.CDS.1069.
- Water + Phosphatidylglycerophosphate (13-methyltetradecanoyl, iso-C15) -> Phosphatidylglycerol (13-methyltetradecanoyl, iso-C15) + hydrogenphosphate in the cytosol. isopentadecanoyl-Phosphatidylglycerophosphate phosphohydrolase (EC 3.1.3.27), encoded by Vibrio_parahaemolyticus_FORC_008__.RAST.CDS.2353 or Vibrio_parahaemolyticus_FORC_008__.RAST.CDS.3166.
- CDP-1,2-diisopentadecanoylglycerol (13-methyl-tetradecanoyl, iso-C15) + L-serine -> CMP + proton + Phosphatidylserine (13-methyl-tetradecanoyl, iso-C15) in the cytosol. isopentadecanoyl-CDPdiacylglycerol-serine O-phosphatidyltransferase (EC 2.7.8.8), encoded by Vibrio_parahaemolyticus_FORC_008__.RAST.CDS.110.
- proton + Phosphatidylserine (13-methyl-tetradecanoyl, iso-C15) -> Carbon dioxide + Phosphatidylethanolamine (13-methyl-tetradecanoyl, iso-C15) in the cytosol. isopentadecanoyl-phosphatidylserine decarboxylase (EC 4.1.1.65), encoded by Vibrio_parahaemolyticus_FORC_008__.RAST.CDS.207.
- Glycerol 3-phosphate + proton + fa6coa,Iso-C16:0 CoA Isohexadecanoyl-CoA -> 1-isohexadecanoyl-sn-glycerol 3-phosphate (14-methyl-pentadecanoyl, iso-C16) + Coenzyme A in the cytosol. isohexadecanoyl-glycerol-3-phosphate O-acyltransferase (EC 2.3.1.15), encoded by Vibrio_parahaemolyticus_FORC_008__.RAST.CDS.98 or (Vibrio_parahaemolyticus_FORC_008__.RAST.CDS.957 and Vibrio_parahaemolyticus_FORC_008__.RAST.CDS.2638).
- 1-isohexadecanoyl-sn-glycerol 3-phosphate (14-methyl-pentadecanoyl, iso-C16) + fa6coa,Iso-C16:0 CoA Isohexadecanoyl-CoA -> Coenzyme A + proton + 1,2-diisohexadecanoyl-sn-glycerol 3-phosphate (14-methyl-pentadecanoyl, iso-C16) in the cytosol. isohexadecanoyl-1-acylglycerol-3-phosphate O-acyltransferase (EC 2.3.1.51), encoded by Vibrio_parahaemolyticus_FORC_008__.RAST.CDS.2116 or Vibrio_parahaemolyticus_FORC_008__.RAST.CDS.4298 or Vibrio_parahaemolyticus_FORC_008__.RAST.CDS.369.
- CTP + proton + 1,2-diisohexadecanoyl-sn-glycerol 3-phosphate (14-methyl-pentadecanoyl, iso-C16) -> CDP-1,2-diisohexadecanoylglycerol (14-methyl-pentadecanoyl, iso-C16) + Diphosphate in the cytosol. isohexadecanoyl-phosphatidate cytidylyltransferase (EC 2.7.7.41), encoded by Vibrio_parahaemolyticus_FORC_008__.RAST.CDS.711.
- CDP-1,2-diisohexadecanoylglycerol (14-methyl-pentadecanoyl, iso-C16) + Glycerol 3-phosphate -> CMP + proton + Phosphatidylglycerophosphate (14-methylpentadecanoyl, iso-C16) in the cytosol. isohexadecanoyl-CDPdiacylglycerolsn-glycerol-3-phosphate 3-phosphatidyltransferase (EC 2.7.8.5), encoded by Vibrio_parahaemolyticus_FORC_008__.RAST.CDS.1069.
- Water + Phosphatidylglycerophosphate (14-methylpentadecanoyl, iso-C16) -> Phosphatidylglycerol (14-methylpentadecanoyl, iso-C16) + hydrogenphosphate in the cytosol. isohexadecanoyl-Phosphatidylglycerophosphate phosphohydrolase (EC 3.1.3.27), encoded by Vibrio_parahaemolyticus_FORC_008__.RAST.CDS.2353 or Vibrio_parahaemolyticus_FORC_008__.RAST.CDS.3166.
- CDP-1,2-diisohexadecanoylglycerol (14-methyl-pentadecanoyl, iso-C16) + L-serine -> CMP + proton + Phosphatidylserine (14-methyl-pentadecanoyl, iso-C16) in the cytosol. isohexadecanoyl-CDPdiacylglycerol-serine O-phosphatidyltransferase (EC 2.7.8.8), encoded by Vibrio_parahaemolyticus_FORC_008__.RAST.CDS.110.
- proton + Phosphatidylserine (14-methyl-pentadecanoyl, iso-C16) -> Carbon dioxide + Phosphatidylethanolamine (14-methyl-pentadecanoyl, iso-C16) in the cytosol. isohexadecanoyl-phosphatidylserine decarboxylase (EC 4.1.1.65), encoded by Vibrio_parahaemolyticus_FORC_008__.RAST.CDS.207.
- Glycerol 3-phosphate + fa11coa, Iso-C17:0 CoA Isoheptadecanoyl-CoA -> 1-isoheptadecanoyl-sn-glycerol 3-phosphate (15-methyl-hexadecanoyl, iso-C17) + Coenzyme A in the cytosol. isoheptadecanoyl-glycerol-3-phosphate O-acyltransferase (EC 2.3.1.15), encoded by Vibrio_parahaemolyticus_FORC_008__.RAST.CDS.98 or (Vibrio_parahaemolyticus_FORC_008__.RAST.CDS.957 and Vibrio_parahaemolyticus_FORC_008__.RAST.CDS.2638).
- 1-isoheptadecanoyl-sn-glycerol 3-phosphate (15-methyl-hexadecanoyl, iso-C17) + fa11coa, Iso-C17:0 CoA Isoheptadecanoyl-CoA -> Coenzyme A + 1,2-diisoheptadecanoyl-sn-glycerol 3-phosphate (15-methyl-hexadecanoyl, iso-C17) in the cytosol. isoheptadecanoyl-1-acylglycerol-3-phosphate O-acyltransferase (EC 2.3.1.51), encoded by Vibrio_parahaemolyticus_FORC_008__.RAST.CDS.4298 or Vibrio_parahaemolyticus_FORC_008__.RAST.CDS.369 or Vibrio_parahaemolyticus_FORC_008__.RAST.CDS.2116.
- CTP + proton + 1,2-diisoheptadecanoyl-sn-glycerol 3-phosphate (15-methyl-hexadecanoyl, iso-C17) -> CDP-1,2-diisoheptadecanoylglycerol (15-methyl-hexadecanoyl, iso-C17) + Diphosphate in the cytosol. isoheptadecanoyl-phosphatidate cytidylyltransferase (EC 2.7.7.41), encoded by Vibrio_parahaemolyticus_FORC_008__.RAST.CDS.711.
- CDP-1,2-diisoheptadecanoylglycerol (15-methyl-hexadecanoyl, iso-C17) + Glycerol 3-phosphate -> CMP + proton + Phosphatidylglycerophosphate (15-methyl-hexadecanoyl, iso-C17) in the cytosol. isoheptadecanoyl-CDPdiacylglycerolsn-glycerol-3-phosphate 3-phosphatidyltransferase (EC 2.7.8.5), encoded by Vibrio_parahaemolyticus_FORC_008__.RAST.CDS.1069.
- Water + Phosphatidylglycerophosphate (15-methyl-hexadecanoyl, iso-C17) -> Phosphatidylglycerol (15-methyl-hexadecanoyl, iso-C17) + hydrogenphosphate in the cytosol. isoheptadecanoyl-Phosphatidylglycerophosphate phosphohydrolase (EC 3.1.3.27), encoded by Vibrio_parahaemolyticus_FORC_008__.RAST.CDS.2353 or Vibrio_parahaemolyticus_FORC_008__.RAST.CDS.3166.
- CDP-1,2-diisoheptadecanoylglycerol (15-methyl-hexadecanoyl, iso-C17) + L-serine -> CMP + proton + Phosphatidylserine (15-methyl-hexadecanoyl, iso-C17) in the cytosol. isoheptadecanoyl-CDPdiacylglycerol-serine O-phosphatidyltransferase (EC 2.7.8.8), encoded by Vibrio_parahaemolyticus_FORC_008__.RAST.CDS.110.
- proton + Phosphatidylserine (15-methyl-hexadecanoyl, iso-C17) -> Carbon dioxide + Phosphatidylethanolamine (15-methyl-hexadecanoyl, iso-C17) in the cytosol. isoheptadecanoyl-phosphatidylserine decarboxylase (EC 4.1.1.65), encoded by Vibrio_parahaemolyticus_FORC_008__.RAST.CDS.207.
- Glycerol 3-phosphate + Nicotinamide adenine dinucleotide <-> Dihydroxyacetone phosphate + proton + Nicotinamide adenine dinucleotide - reduced in the cytosol. Glycerol-3-Phosphate Dehydrogenase (NAD) (EC 1.1.1.94), encoded by Vibrio_parahaemolyticus_FORC_008__.RAST.CDS.198.
- Dihydroxyacetone phosphate + Water -> glycerone + hydrogenphosphate in the cytosol. Alkaline Phosphatase (EC 3.1.3.1), encoded by Vibrio_parahaemolyticus_FORC_008__.RAST.CDS.3602 or Vibrio_parahaemolyticus_FORC_008__.RAST.CDS.4566 or Vibrio_parahaemolyticus_FORC_008__.RAST.CDS.867 or Vibrio_parahaemolyticus_FORC_008__.RAST.CDS.4076.
- Glycerol 3-phosphate + Nicotinamide adenine dinucleotide phosphate -> Dihydroxyacetone phosphate + proton + Nicotinamide adenine dinucleotide phosphate - reduced in the cytosol. glycerol-3-phosphate dehydrogenase (NADP) (EC 1.1.1.94), encoded by Vibrio_parahaemolyticus_FORC_008__.RAST.CDS.198.
- Glycerol 3-phosphate + Ubiquinone-8 -> Dihydroxyacetone phosphate + Ubiquinol-8 in the cytosol. glycerol-3-phosphate dehydrogenase (ubiquinone-8) (EC 1.1.99.5), encoded by Vibrio_parahaemolyticus_FORC_008__.RAST.CDS.635.
- Glycerol 3-phosphate + Menaquinone 8 -> Dihydroxyacetone phosphate + Menaquinol 8 in the cytosol. glycerol-3-phosphate dehydrogenase (menaquinone-8) (EC 1.1.99.5), encoded by Vibrio_parahaemolyticus_FORC_008__.RAST.CDS.635.
- 2-Demethylmenaquinone 8 + Glycerol 3-phosphate -> 2-Demethylmenaquinol 8 + Dihydroxyacetone phosphate in the cytosol. glycerol-3-phosphate dehydrogenase (demethylmenaquinone-8) (EC 1.1.99.5), encoded by Vibrio_parahaemolyticus_FORC_008__.RAST.CDS.635.
- Flavin adenine dinucleotide oxidized + Glycerol 3-phosphate -> Dihydroxyacetone phosphate + Flavin adenine dinucleotide reduced in the cytosol. glycerol 3 phosphate dehydrogenase FAD irreversible, encoded by Vibrio_parahaemolyticus_FORC_008__.RAST.CDS.635.
- CDP-1,2-ditetradecanoylglycerol + L-serine -> CMP + proton + phosphatidylserine (ditetradecanoyl, n-C14:0) in the cytosol. Phosphatidylserine syntase (n-C14:0) (EC 2.7.8.8), encoded by Vibrio_parahaemolyticus_FORC_008__.RAST.CDS.110.
- proton + phosphatidylserine (ditetradecanoyl, n-C14:0) -> Carbon dioxide + phosphatidylethanolamine (ditetradecanoyl, n-C14:0) in the cytosol. Phosphatidylserine decarboxylase (n-C14:0) (EC 4.1.1.65), encoded by Vibrio_parahaemolyticus_FORC_008__.RAST.CDS.207.
- 1,2-Diacyl-sn-glycerol (didodecanoyl, n-C12:0) + ATP -> ADP + proton + 1,2-didodecanoyl-sn-glycerol 3-phosphate in the cytosol. diacylglycerol kinase (n-C12:0) (EC 2.7.1.107), encoded by Vibrio_parahaemolyticus_FORC_008__.RAST.CDS.4311 or Vibrio_parahaemolyticus_FORC_008__.RAST.CDS.2820.
- 1,2-Diacyl-sn-glycerol (ditetradecanoyl, n-C14:0) + ATP -> ADP + proton + 1,2-ditetradecanoyl-sn-glycerol 3-phosphate in the cytosol. diacylglycerol kinase (n-C14:0) (EC 2.7.1.107), encoded by Vibrio_parahaemolyticus_FORC_008__.RAST.CDS.4311 or Vibrio_parahaemolyticus_FORC_008__.RAST.CDS.2820.
- 1,2-Diacyl-sn-glycerol (ditetradec-7-enoyl, n-C14:1) + ATP -> ADP + proton + 1,2-ditetradec-7-enoyl-sn-glycerol 3-phosphate in the cytosol. diacylglycerol kinase (n-C14:1) (EC 2.7.1.107), encoded by Vibrio_parahaemolyticus_FORC_008__.RAST.CDS.2820 or Vibrio_parahaemolyticus_FORC_008__.RAST.CDS.4311.
- 1,2-Diacyl-sn-glycerol (dihexadecanoyl, n-C16:0) + ATP -> ADP + proton + 1,2-dihexadecanoyl-sn-glycerol 3-phosphate in the cytosol. diacylglycerol kinase (n-C16:0) (EC 2.7.1.107), encoded by Vibrio_parahaemolyticus_FORC_008__.RAST.CDS.4311 or Vibrio_parahaemolyticus_FORC_008__.RAST.CDS.2820.
- 1,2-Diacyl-sn-glycerol (dihexadec-9-enoyl, n-C16:1) + ATP -> ADP + proton + 1,2-dihexadec-9-enoyl-sn-glycerol 3-phosphate in the cytosol. diacylglycerol kinase (n-C16:1) (EC 2.7.1.107), encoded by Vibrio_parahaemolyticus_FORC_008__.RAST.CDS.2820 or Vibrio_parahaemolyticus_FORC_008__.RAST.CDS.4311.
- 1,2-Diacyl-sn-glycerol (dioctadecanoyl, n-C18:0) + ATP -> ADP + proton + 1,2-dioctadecanoyl-sn-glycerol 3-phosphate in the cytosol. diacylglycerol kinase (n-C18:0) (EC 2.7.1.107), encoded by Vibrio_parahaemolyticus_FORC_008__.RAST.CDS.4311 or Vibrio_parahaemolyticus_FORC_008__.RAST.CDS.2820.
- 1,2-Diacyl-sn-glycerol (dioctadec-11-enoyl, n-C18:1) + ATP -> ADP + proton + 1,2-dioctadec-11-enoyl-sn-glycerol 3-phosphate in the cytosol. diacylglycerol kinase (n-C18:1) (EC 2.7.1.107), encoded by Vibrio_parahaemolyticus_FORC_008__.RAST.CDS.4311 or Vibrio_parahaemolyticus_FORC_008__.RAST.CDS.2820.
- sn-Glycero-3-phosphocholine + Water -> Choline + Glycerol 3-phosphate + proton in the cytosol. Glycerophosphodiester Phosphodiesterase (Glycerophosphocholine) (EC 3.1.4.2, 3.1.4.46), encoded by Vibrio_parahaemolyticus_FORC_008__.RAST.CDS.641 or Vibrio_parahaemolyticus_FORC_008__.RAST.CDS.3183.
- 1,2-Dianteisoheptadecanoyl-sn-glycerol + ATP -> ADP + proton + 1,2-dianteisoheptadecanoyl-sn-glycerol 3-phosphate (14-methyl-hexadecanoyl, anteiso-C17) in the cytosol. anteisoheptadecanoyl-Diacylglycerol kinase (EC 2.7.1.107), encoded by Vibrio_parahaemolyticus_FORC_008__.RAST.CDS.4311 or Vibrio_parahaemolyticus_FORC_008__.RAST.CDS.2820.
- 1,2-Dianteisopentadecanoyl-sn-glycerol + ATP -> ADP + proton + 1,2-dianteisopentadecanoyl-sn-glycerol 3-phosphate (12-methyl-tetradecanoyl, anteiso-C15) in the cytosol. anteisopentadecanoyl-Diacylglycerol kinase (EC 2.7.1.107), encoded by Vibrio_parahaemolyticus_FORC_008__.RAST.CDS.2820 or Vibrio_parahaemolyticus_FORC_008__.RAST.CDS.4311.
- 1,2-Diisoheptadecanoyl-sn-glycerol + ATP -> ADP + proton + 1,2-diisoheptadecanoyl-sn-glycerol 3-phosphate (15-methyl-hexadecanoyl, iso-C17) in the cytosol. isoheptadecanoyl-Diacylglycerol kinase (EC 2.7.1.107), encoded by Vibrio_parahaemolyticus_FORC_008__.RAST.CDS.2820 or Vibrio_parahaemolyticus_FORC_008__.RAST.CDS.4311.
- 1,2-Diisohexadecanoyl-sn-glycerol + ATP -> ADP + proton + 1,2-diisohexadecanoyl-sn-glycerol 3-phosphate (14-methyl-pentadecanoyl, iso-C16) in the cytosol. isohexadecanoyl-Diacylglycerol kinase (EC 2.7.1.107), encoded by Vibrio_parahaemolyticus_FORC_008__.RAST.CDS.4311 or Vibrio_parahaemolyticus_FORC_008__.RAST.CDS.2820.
- 1,2-Diisopentadecanoyl-sn-glycerol + ATP -> ADP + proton + 1,2-diisopentadecanoyl-sn-glycerol 3-phosphate (13-methyl-tetradecanoyl, iso-C15) in the cytosol. isopentadecanoyl-Diacylglycerol kinase (EC 2.7.1.107), encoded by Vibrio_parahaemolyticus_FORC_008__.RAST.CDS.4311 or Vibrio_parahaemolyticus_FORC_008__.RAST.CDS.2820.
- 1,2-Diisotetradecanoyl-sn-glycerol + ATP -> ADP + proton + 1,2-diisotetradecanoyl-sn-glycerol 3-phosphate (12-methyl-tridecanoyl, iso-C14) in the cytosol. isotetradecanoyl-Diacylglycerol kinase (EC 2.7.1.107), encoded by Vibrio_parahaemolyticus_FORC_008__.RAST.CDS.2820 or Vibrio_parahaemolyticus_FORC_008__.RAST.CDS.4311.
- 1-Acyl-sn-glycero-3-phosphoethanolamine (n-C12:0) + Water -> laurate + sn-Glycero-3-phosphoethanolamine + proton in the cytosol. Lysophospholipase L1 (2-acylglycerophosphoethanolamine, n-C12:0) (EC 3.1.1.5), encoded by Vibrio_parahaemolyticus_FORC_008__.RAST.CDS.72.
- sn-Glycero-3-phosphoethanolamine + Water -> Ethanolamine + Glycerol 3-phosphate + proton in the cytosol. Glycerophosphodiester phosphodiesterase (Glycerophosphoethanolamine) (EC 3.1.4.46), encoded by Vibrio_parahaemolyticus_FORC_008__.RAST.CDS.3183 or Vibrio_parahaemolyticus_FORC_008__.RAST.CDS.641.
- 1-Acyl-sn-glycero-3-phosphoethanolamine (n-C14:0) + Water -> sn-Glycero-3-phosphoethanolamine + proton + tetradecanoate (n-C14:0) in the cytosol. Lysophospholipase L1 (2-acylglycerophosphoethanolamine, n-C14:0) (EC 3.1.1.5), encoded by Vibrio_parahaemolyticus_FORC_008__.RAST.CDS.72.
- 1-Acyl-sn-glycero-3-phosphoethanolamine (n-C14:1) + Water -> sn-Glycero-3-phosphoethanolamine + proton + tetradecenoate (n-C14:1) in the cytosol. Lysophospholipase L1 (2-acylglycerophosphoethanolamine, n-C14:1) (EC 3.1.1.5), encoded by Vibrio_parahaemolyticus_FORC_008__.RAST.CDS.72.
- 1-Acyl-sn-glycero-3-phosphoethanolamine (n-C16:0) + Water -> sn-Glycero-3-phosphoethanolamine + proton + Hexadecanoate (n-C16:0) in the cytosol. Lysophospholipase L1 (2-acylglycerophosphoethanolamine, n-C16:0) (EC 3.1.1.5), encoded by Vibrio_parahaemolyticus_FORC_008__.RAST.CDS.72.
- 1-Acyl-sn-glycero-3-phosphoethanolamine (n-C16:1) + Water -> sn-Glycero-3-phosphoethanolamine + proton + Hexadecenoate (n-C16:1) in the cytosol. Lysophospholipase L1 (2-acylglycerophosphoethanolamine, n-C16:1) (EC 3.1.1.5), encoded by Vibrio_parahaemolyticus_FORC_008__.RAST.CDS.72.
- 1-Acyl-sn-glycero-3-phosphoethanolamine (n-C18:0) + Water -> sn-Glycero-3-phosphoethanolamine + proton + octadecanoate (n-C18:0) in the cytosol. Lysophospholipase L1 (2-acylglycerophosphoethanolamine, n-C18:0) (EC 3.1.1.5), encoded by Vibrio_parahaemolyticus_FORC_008__.RAST.CDS.72.
- 1-Acyl-sn-glycero-3-phosphoethanolamine (n-C18:1) + Water -> sn-Glycero-3-phosphoethanolamine + proton + octadecenoate (n-C18:1) in the cytosol. Lysophospholipase L1 (2-acylglycerophosphoethanolamine, n-C18:1) (EC 3.1.1.5), encoded by Vibrio_parahaemolyticus_FORC_008__.RAST.CDS.72.
- 1-Acyl-sn-glycero-3-phosphoglycerol (n-C12:0) + Water -> laurate + Glycerophosphoglycerol + proton in the cytosol. Lysophospholipase L1 (2-acylglycerophosphoglycerol, n-C12:0) (EC 3.1.1.5), encoded by Vibrio_parahaemolyticus_FORC_008__.RAST.CDS.72.
- Glycerophosphoglycerol + Water -> Glycerol 3-phosphate + Glycerol + proton in the cytosol. Glycerophosphodiester phosphodiesterase (Glycerophosphoglycerol) (EC 3.1.4.46), encoded by Vibrio_parahaemolyticus_FORC_008__.RAST.CDS.3183 or Vibrio_parahaemolyticus_FORC_008__.RAST.CDS.641.
- 1-Acyl-sn-glycero-3-phosphoglycerol (n-C14:0) + Water -> Glycerophosphoglycerol + proton + tetradecanoate (n-C14:0) in the cytosol. Lysophospholipase L1 (2-acylglycerophosphoglycerol, n-C14:0) (EC 3.1.1.5), encoded by Vibrio_parahaemolyticus_FORC_008__.RAST.CDS.72.
- 1-Acyl-sn-glycero-3-phosphoglycerol (n-C14:1) + Water -> Glycerophosphoglycerol + proton + tetradecenoate (n-C14:1) in the cytosol. Lysophospholipase L1 (2-acylglycerophosphoglycerol, n-C14:1) (EC 3.1.1.5), encoded by Vibrio_parahaemolyticus_FORC_008__.RAST.CDS.72.
- 1-Acyl-sn-glycero-3-phosphoglycerol (n-C16:0) + Water -> Glycerophosphoglycerol + proton + Hexadecanoate (n-C16:0) in the cytosol. Lysophospholipase L1 (2-acylglycerophosphoglycerol, n-C16:0) (EC 3.1.1.5), encoded by Vibrio_parahaemolyticus_FORC_008__.RAST.CDS.72.
- 1-Acyl-sn-glycero-3-phosphoglycerol (n-C16:1) + Water -> Glycerophosphoglycerol + proton + Hexadecenoate (n-C16:1) in the cytosol. Lysophospholipase L1 (2-acylglycerophosphoglycerol, n-C16:1) (EC 3.1.1.5), encoded by Vibrio_parahaemolyticus_FORC_008__.RAST.CDS.72.
- 1-Acyl-sn-glycero-3-phosphoglycerol (n-C18:0) + Water -> Glycerophosphoglycerol + proton + octadecanoate (n-C18:0) in the cytosol. Lysophospholipase L1 (2-acylglycerophosphoglycerol, n-C18:0) (EC 3.1.1.5), encoded by Vibrio_parahaemolyticus_FORC_008__.RAST.CDS.72.
- 1-Acyl-sn-glycero-3-phosphoglycerol (n-C18:1) + Water -> Glycerophosphoglycerol + proton + octadecenoate (n-C18:1) in the cytosol. Lysophospholipase L1 (2-acylglycerophosphoglycerol, n-C18:1) (EC 3.1.1.5), encoded by Vibrio_parahaemolyticus_FORC_008__.RAST.CDS.72.
- 2-dodecanoyl-sn-glycerol 3-phosphate + Water -> laurate + Glycerol 3-phosphate + 2 proton in the cytosol. Lysophospholipase L2 (2-acylglycerophosphotidate, n-C12:0) (EC 3.1.1.5), encoded by Vibrio_parahaemolyticus_FORC_008__.RAST.CDS.72.
- 2-tetradecanoyl-sn-glycerol 3-phosphate + Water -> Glycerol 3-phosphate + 2 proton + tetradecanoate (n-C14:0) in the cytosol. Lysophospholipase L2 (2-acylglycerophosphotidate, n-C14:0) (EC 3.1.1.5), encoded by Vibrio_parahaemolyticus_FORC_008__.RAST.CDS.72.
- 2-tetradec-7-enoyl-sn-glycerol 3-phosphate + Water -> Glycerol 3-phosphate + 2 proton + tetradecenoate (n-C14:1) in the cytosol. Lysophospholipase L2 (2-acylglycerophosphotidate, n-C14:1) (EC 3.1.1.5), encoded by Vibrio_parahaemolyticus_FORC_008__.RAST.CDS.72.
- 2-hexadecanoyl-sn-glycerol 3-phosphate + Water -> Glycerol 3-phosphate + 2 proton + Hexadecanoate (n-C16:0) in the cytosol. Lysophospholipase L2 (2-acylglycerophosphotidate, n-C16:0) (EC 3.1.1.5), encoded by Vibrio_parahaemolyticus_FORC_008__.RAST.CDS.72.
- 2-hexadec-9-enoyl-sn-glycerol 3-phosphate + Water -> Glycerol 3-phosphate + 2 proton + Hexadecenoate (n-C16:1) in the cytosol. Lysophospholipase L2 (2-acylglycerophosphotidate, n-C16:1) (EC 3.1.1.5), encoded by Vibrio_parahaemolyticus_FORC_008__.RAST.CDS.72.
- 2-octadecanoyl-sn-glycerol 3-phosphate + Water -> Glycerol 3-phosphate + 2 proton + octadecanoate (n-C18:0) in the cytosol. Lysophospholipase L2 (2-acylglycerophosphotidate, n-C18:0) (EC 3.1.1.5), encoded by Vibrio_parahaemolyticus_FORC_008__.RAST.CDS.72.
- 2-octadec-11-enoyl-sn-glycerol 3-phosphate + Water -> Glycerol 3-phosphate + 2 proton + octadecenoate (n-C18:1) in the cytosol. Lysophospholipase L2 (2-acylglycerophosphotidate, n-C18:1) (EC 3.1.1.5), encoded by Vibrio_parahaemolyticus_FORC_008__.RAST.CDS.72.
- 2-Acyl-sn-glycero-3-phosphoethanolamine (n-C12:0) + Water -> laurate + sn-Glycero-3-phosphoethanolamine + proton in the cytosol. Lysophospholipase L2 (2-acylglycerophosphoethanolamine, n-C12:0) (EC 3.1.1.5), encoded by Vibrio_parahaemolyticus_FORC_008__.RAST.CDS.72.
- 2-Acyl-sn-glycero-3-phosphoethanolamine (n-C14:0) + Water -> sn-Glycero-3-phosphoethanolamine + proton + tetradecanoate (n-C14:0) in the cytosol. Lysophospholipase L2 (2-acylglycerophosphoethanolamine, n-C14:0) (EC 3.1.1.5), encoded by Vibrio_parahaemolyticus_FORC_008__.RAST.CDS.72.
- 2-Acyl-sn-glycero-3-phosphoethanolamine (n-C14:1) + Water -> sn-Glycero-3-phosphoethanolamine + proton + tetradecenoate (n-C14:1) in the cytosol. Lysophospholipase L2 (2-acylglycerophosphoethanolamine, n-C14:1) (EC 3.1.1.5), encoded by Vibrio_parahaemolyticus_FORC_008__.RAST.CDS.72.
- 2-Acyl-sn-glycero-3-phosphoethanolamine (n-C16:0) + Water -> sn-Glycero-3-phosphoethanolamine + proton + Hexadecanoate (n-C16:0) in the cytosol. Lysophospholipase L2 (2-acylglycerophosphoethanolamine, n-C16:0) (EC 3.1.1.5), encoded by Vibrio_parahaemolyticus_FORC_008__.RAST.CDS.72.
- 2-Acyl-sn-glycero-3-phosphoethanolamine (n-C16:1) + Water -> sn-Glycero-3-phosphoethanolamine + proton + Hexadecenoate (n-C16:1) in the cytosol. Lysophospholipase L2 (2-acylglycerophosphoethanolamine, n-C16:1) (EC 3.1.1.5), encoded by Vibrio_parahaemolyticus_FORC_008__.RAST.CDS.72.
- 2-Acyl-sn-glycero-3-phosphoethanolamine (n-C18:0) + Water -> sn-Glycero-3-phosphoethanolamine + proton + octadecanoate (n-C18:0) in the cytosol. Lysophospholipase L2 (2-acylglycerophosphoethanolamine, n-C18:0) (EC 3.1.1.5), encoded by Vibrio_parahaemolyticus_FORC_008__.RAST.CDS.72.
- 2-Acyl-sn-glycero-3-phosphoethanolamine (n-C18:1) + Water -> sn-Glycero-3-phosphoethanolamine + proton + octadecenoate (n-C18:1) in the cytosol. Lysophospholipase L2 (2-acylglycerophosphoethanolamine, n-C18:1) (EC 3.1.1.5), encoded by Vibrio_parahaemolyticus_FORC_008__.RAST.CDS.72.
- 2-Acyl-sn-glycero-3-phosphoglycerol (n-C12:0) + Water -> laurate + Glycerophosphoglycerol + proton in the cytosol. Lysophospholipase L2 (2-acylglycerophosphoglycerol, n-C12:0) (EC 3.1.1.5), encoded by Vibrio_parahaemolyticus_FORC_008__.RAST.CDS.72.
- 2-Acyl-sn-glycero-3-phosphoglycerol (n-C14:0) + Water -> Glycerophosphoglycerol + proton + tetradecanoate (n-C14:0) in the cytosol. Lysophospholipase L2 (2-acylglycerophosphoglycerol, n-C14:0) (EC 3.1.1.5), encoded by Vibrio_parahaemolyticus_FORC_008__.RAST.CDS.72.
- 2-Acyl-sn-glycero-3-phosphoglycerol (n-C14:1) + Water -> Glycerophosphoglycerol + proton + tetradecenoate (n-C14:1) in the cytosol. Lysophospholipase L2 (2-acylglycerophosphoglycerol, n-C14:1) (EC 3.1.1.5), encoded by Vibrio_parahaemolyticus_FORC_008__.RAST.CDS.72.
- 2-Acyl-sn-glycero-3-phosphoglycerol (n-C16:0) + Water -> Glycerophosphoglycerol + proton + Hexadecanoate (n-C16:0) in the cytosol. Lysophospholipase L2 (2-acylglycerophosphoglycerol, n-C16:0) (EC 3.1.1.5), encoded by Vibrio_parahaemolyticus_FORC_008__.RAST.CDS.72.
- 2-Acyl-sn-glycero-3-phosphoglycerol (n-C16:1) + Water -> Glycerophosphoglycerol + proton + Hexadecenoate (n-C16:1) in the cytosol. Lysophospholipase L2 (2-acylglycerophosphoglycerol, n-C16:1) (EC 3.1.1.5), encoded by Vibrio_parahaemolyticus_FORC_008__.RAST.CDS.72.
- 2-Acyl-sn-glycero-3-phosphoglycerol (n-C18:0) + Water -> Glycerophosphoglycerol + proton + octadecanoate (n-C18:0) in the cytosol. Lysophospholipase L2 (2-acylglycerophosphoglycerol, n-C18:0) (EC 3.1.1.5), encoded by Vibrio_parahaemolyticus_FORC_008__.RAST.CDS.72.
- 2-Acyl-sn-glycero-3-phosphoglycerol (n-C18:1) + Water -> Glycerophosphoglycerol + proton + octadecenoate (n-C18:1) in the cytosol. Lysophospholipase L2 (2-acylglycerophosphoglycerol, n-C18:1) (EC 3.1.1.5), encoded by Vibrio_parahaemolyticus_FORC_008__.RAST.CDS.72.